MetaCyc:vitamin E biosynthesis (tocopherols) in an organism or community that the file does not name
Subsystem of Model Exported from COBRA Toolbox (emilpaulitz/PCM), a genome-scale metabolic model of an organism or community that the file does not name. It holds 12 reactions and 5 genes.

1. 4-hydroxyphenylpyruvate:oxygen oxidoreductase (hydroxylating,decarboxylating); 1.13.11.27 (R02521)
   O2, oxygen + 3-(4-Hydroxyphenyl)pyruvate + 7.53333 prot_P93836 → Homogentisate + CO2, carbon dioxide  (chloroplast)
   Genes: At1g06570
   Rhea 16189, 16190; KEGG R02521; MetaNetX MNXR94843

2. phytyl-diphosphate:homogentisate phytyltransferase (decarboxylating) (R07500), EC 2.5.1.115
   Homogentisate + [PR010401] Phytyl_diphosphate + 5.83112 prot_Q8VWJ1 → Diphosphate, Pyrophosphate + 2-Methyl-6-phytylquinol + CO2, carbon dioxide  (chloroplast)
   Genes: At2g18950
   Rhea 37975, 37976; KEGG R07500; MetaNetX MNXR145202
   Note: Imported from aragem model, gpr from Uniprot

3. S-adenosyl-L-methionine:2-methyl-6-phytyl-1,4-benzoquinol C3-methyltransferase (R07501), EC 2.1.1.295
   2-Methyl-6-phytylquinol + S-Adenosylmethionine + 0.150496 prot_Q9LY74 → H+, proton + 2,3-Dimethyl-5-phytylquinol + Adenosylhomocysteine  (chloroplast)
   Genes: At3g63410
   Rhea 37979, 37980; KEGG R07501; MetaNetX MNXR198492

4. S-adenosyl-L-methionine:2-methyl-6-phytyl-1,4-benzoquinol C3-methyltransferase (reversible) (R07501_REV), EC 2.1.1.295
   H+, proton + 2,3-Dimethyl-5-phytylquinol + Adenosylhomocysteine + 0.194986 prot_Q9LY74 → 2-Methyl-6-phytylquinol + S-Adenosylmethionine  (chloroplast)
   Genes: At3g63410
   Rhea 37979, 37980; KEGG R07501; MetaNetX MNXR198492

5. delta-tocopherol lyase (decyclizing) (R07503), EC 5.5.1.24
   2-Methyl-6-phytylquinol + 0.625611 prot_Q94FY7 → delta-Tocopherol  (chloroplast)
   Genes: At4g32770
   Rhea 37987, 37988; KEGG R07503; MetaNetX MNXR195590

6. delta-tocopherol lyase (decyclizing) (reversible) (R07503_REV), EC 5.5.1.24
   delta-Tocopherol + 0.754851 prot_Q94FY7 → 2-Methyl-6-phytylquinol  (chloroplast)
   Genes: At4g32770
   Rhea 37987, 37988; KEGG R07503; MetaNetX MNXR195590

7. S-adenosyl-L-methionine:delta-tocopherol 5-O-methyltransferase (R07504), EC 2.1.1.95
   delta-Tocopherol + S-Adenosylmethionine + 352546 prot_Q9ZSK1 → H+, proton + beta-Tocopherol + Adenosylhomocysteine  (chloroplast)
   Genes: At1g64970
   Rhea 37991, 37992; KEGG R07504; MetaNetX MNXR188926
   Note: Imported from aragem model, gpr from Uniprot

8. (reversible) (R07508_REV)
   H+, proton + alpha-Tocopherol + Adenosylhomocysteine + 0.447846 prot_standard → beta-Tocopherol + S-Adenosylmethionine  (chloroplast)
   KEGG R07508; MetaNetX MNXR111129
   Note: Enzyme not yet characterized but beta-tocopherol can be produced and alpha-tocopherol is the most active vitamin E

9. rxn07339 (R07508)
   beta-Tocopherol + S-Adenosylmethionine + 0.447846 prot_standard → H+, proton + alpha-Tocopherol + Adenosylhomocysteine  (chloroplast)
   KEGG R07508; MetaNetX MNXR111129
   Note: Enzyme not yet characterized but beta-tocopherol can be produced and alpha-tocopherol is the most active vitamin E

10. S-adenosyl-L-methionine:gamma-tocopherol 5-O-methyltransferase (R07236), EC 2.1.1.95
   gamma-Tocopherol + S-Adenosylmethionine + 3525.46 prot_Q9ZSK1 → H+, proton + alpha-Tocopherol + Adenosylhomocysteine  (chloroplast)
   Genes: At1g64970
   Rhea 24012, 24013; KEGG R07236; MetaNetX MNXR146572
   Note: Imported from aragem model, gpr from Uniprot

11. gamma-tocopherol lyase (decyclizing) (R07502), EC 5.5.1.24
   2,3-Dimethyl-5-phytylquinol + 0.506237 prot_Q94FY7 → gamma-Tocopherol  (chloroplast)
   Genes: At4g32770
   Rhea 37983, 37984; KEGG R07502; MetaNetX MNXR146509

12. gamma-tocopherol lyase (decyclizing) (reversible) (R07502_REV), EC 5.5.1.24
   gamma-Tocopherol + 0.677927 prot_Q94FY7 → 2,3-Dimethyl-5-phytylquinol  (chloroplast)
   Genes: At4g32770
   Rhea 37983, 37984; KEGG R07502; MetaNetX MNXR146509

Genes: At1g06570, At1g64970, At2g18950, At3g63410, At4g32770